A KEGG organism pathway
Organism: Chlamydia trachomatis IU888 (Prokaryotes > Bacteria > Chlamydiota > Chlamydia)
Derived from the reference map by orthology, which does not show that the pathway is active here.

## Reactions
- 4-Methyl-2-oxopentanoate + Thiamin diphosphate => 3-Methyl-1-hydroxybutyl-ThPP. 4-Methyl-2-oxopentanoate + Thiamin diphosphate <=> 3-Methyl-1-hydroxybutyl-ThPP + CO2 (R07601, EC 1.2.4.4). Catalysed by 2-oxoisovalerate dehydrogenase E1 component: BN442_3431.
- 3-Methyl-1-hydroxybutyl-ThPP + Enzyme N6-(lipoyl)lysine <=> [Dihydrolipoyllysine-residue (2-methylpropanoyl)transferase] S-(3-methylbutanoyl)dihydrolipoyllysine + Thiamin diphosphate (R07602, EC 1.2.4.4). Catalysed by 2-oxoisovalerate dehydrogenase E1 component: BN442_3431.
- Enzyme N6-(dihydrolipoyl)lysine => Enzyme N6-(lipoyl)lysine. Enzyme N6-(dihydrolipoyl)lysine + NAD+ <=> Enzyme N6-(lipoyl)lysine + NADH + H+ (R07618, EC 1.8.1.4). Catalysed by dihydrolipoyl dehydrogenase: lpdA (BN442_5651).
- L-Leucine <=> 4-Methyl-2-oxopentanoate. L-Leucine + H2O + NAD+ <=> 4-Methyl-2-oxopentanoate + Ammonia + NADH + H+ (R01088, EC 1.4.1.9). Catalysed by leucine dehydrogenase: ldh (BN442_7831).
- 3-Methyl-2-oxobutanoic acid + Thiamin diphosphate => 2-Methyl-1-hydroxypropyl-ThPP. 3-Methyl-2-oxobutanoic acid + Thiamin diphosphate <=> 2-Methyl-1-hydroxypropyl-ThPP + CO2 (R07599, EC 1.2.4.4). Catalysed by 2-oxoisovalerate dehydrogenase E1 component: BN442_3431.
- 2-Methyl-1-hydroxypropyl-ThPP + Enzyme N6-(lipoyl)lysine <=> [Dihydrolipoyllysine-residue (2-methylpropanoyl)transferase] S-(2-methylpropanoyl)dihydrolipoyllysine + Thiamin diphosphate (R07600, EC 1.2.4.4). Catalysed by 2-oxoisovalerate dehydrogenase E1 component: BN442_3431.
- (S)-3-Methyl-2-oxopentanoic acid + Thiamin diphosphate => 2-Methyl-1-hydroxybutyl-ThPP. (S)-3-Methyl-2-oxopentanoic acid + Thiamin diphosphate <=> 2-Methyl-1-hydroxybutyl-ThPP + CO2 (R07603, EC 1.2.4.4). Catalysed by 2-oxoisovalerate dehydrogenase E1 component: BN442_3431.
- Enzyme N6-(lipoyl)lysine + 2-Methyl-1-hydroxybutyl-ThPP => [Dihydrolipoyllysine-residue (2-methylpropanoyl)transferase] S-(2-methylbutanoyl)dihydrolipoyllysine + Thiamin diphosphate. 2-Methyl-1-hydroxybutyl-ThPP + Enzyme N6-(lipoyl)lysine <=> [Dihydrolipoyllysine-residue (2-methylpropanoyl)transferase] S-(2-methylbutanoyl)dihydrolipoyllysine + Thiamin diphosphate (R07604, EC 1.2.4.4). Catalysed by 2-oxoisovalerate dehydrogenase E1 component: BN442_3431.
- L-Valine <=> 3-Methyl-2-oxobutanoic acid. L-Valine + H2O + NAD+ <=> 3-Methyl-2-oxobutanoic acid + Ammonia + NADH + H+ (R01434, EC 1.4.1.9). Catalysed by leucine dehydrogenase: ldh.

The pathway described above: Valine, leucine and isoleucine degradation - Chlamydia trachomatis IU888
KEGG pathway ctra00280
Class: Metabolism > Amino acid metabolism
